One subsystem of 520.1019 (emmamglass/ProbioticsAndWomensHealth), a genome-scale metabolic model of Bordetella pertussis: 6 reactions and 15 genes.
The model file names no subsystems; reactions are grouped by the subsystem or pathway that their identifiers have in BiGG, VMH, KEGG or MetaCyc, so a group may be only a fragment of its pathway.
Gene identifiers with a prefix, such as pib:BBD41_02440, appear to be sequence matches in KEGG and can belong to other species.

1. Phosphatidylglycerol:Membrane-Derived-Oligosaccharide-D-Glucose Glycerophosphotransferase, EC 2.7.8.20
   Diglucosyl-diacylglycerol + Phosphatidylglycerol ⇌ Glycerophosphoglycoglycerolipid + 1,2-Diacyl-sn-glycerol  (cytosol)
   Genes: pib:BBD41_02440 or afw:Anae109_1028

2. ATP:1,2-diacylglycerol 3-phosphotransferase, EC 2.7.1.107
   1,2-Diacyl-sn-glycerol + ATP ⇌ 1,2-diacyl-sn-glycerol 3-phosphate + ADP + H+  (cytosol)
   Genes: plul:FOB45_19555 or bcn:Bcen_1660 or bpe:BP3492

3. UDPglucose:1,2-diacylglycerol 3-D-glucosyltransferase, EC 2.4.1.157, 2.4.1.336
   UDP-glucose + 1,2-Diacyl-sn-glycerol ⇌ Glcbeta1->3acyl2Gro + UDP  (cytosol)
   Genes: gob:Gobs_4704

4. D-Glyceraldehyde:Nad+ Oxidoreductase, EC 1.2.1.3
   D-Glyceraldehyde + H2O + NAD → NADH + 2 H+ + Glycerate  (cytosol)
   Genes: bbm:BN115_1517 or bpa:BPP2166 or bbm:BN115_4622 or sld:T261_0279 or rfr:Rfer_1025 or bpar:BN117_1325 or bne:DA69_03120

5. Monoacylglycerol Acylhydrolase, EC 3.1.1.23, 3.1.1.79
   Glyceride + H2O ⇌ Carboxylic acid + H+ + Glycerol  (cytosol)
   Genes: shy:SHJG_7692

6. ATP:glycerol 3-phosphotransferase, EC 2.7.1.30
   ATP + Glycerol ⇌ ADP + H+ + Glycerol-3-phosphate  (cytosol)
   Genes: bpe:BP3825

Subsystem: Glycerolipid metabolism